EMBL GEMs Shigella dysenteriae Sd197: Citric Acid Cycle
Organism: Shigella dysenteriae Sd197
14 reactions and 22 genes.
The model file names no subsystems; reactions are grouped by the subsystem or pathway that their identifiers have in BiGG, VMH, KEGG or MetaCyc, so a group may be only a fragment of its pathway.

1. Fumarate reductase, EC 1.3.99.1
   2-Demethylmenaquinol 8 + Fumarate → 2-Demethylmenaquinone 8 + Succinate  (cytosol)
   Genes: YP_405773.1 and YP_405774.1 and YP_405775.1 and YP_405776.1

2. Succinyl-CoA synthetase (ADP-forming), EC 6.2.1.5
   ATP + CoA + Succinate ⇌ ADP + Phosphate + Succinyl-CoA  (cytosol)
   Genes: YP_402343.1 and YP_402344.1

3. Fumarase, EC 4.2.1.2
   Fumarate + H2O ⇌ L-Malate  (cytosol)
   Genes: YP_403429.1 or YP_403430.1 or YP_405623.1

4. Malate dehydrogenase, EC 1.1.1.37
   L-Malate + NAD+ ⇌ H+ + NADH + Oxaloacetate  (cytosol)
   Genes: YP_402469.1 or YP_404893.1

5. Citrate synthase, EC 2.3.3.3
   Acetyl-CoA + H2O + Oxaloacetate → Citrate + CoA + H+  (cytosol)
   Genes: YP_402335.1

6. Aconitase, EC 4.2.1.3
   Citrate ⇌ Isocitrate  (cytosol)
   Genes: YP_401753.1

7. Aconitase (half-reaction B, Isocitrate hydro-lyase), EC 4.2.1.3
   Cis-Aconitate + H2O ⇌ Isocitrate  (cytosol)
   Genes: YP_401753.1

8. Isocitrate dehydrogenase (NADP), EC 1.1.1.42
   Isocitrate + NADP+ ⇌ 2-Oxoglutarate + CO2 + NADPH  (cytosol)
   Genes: YP_403602.1

9. 2-Oxogluterate dehydrogenase, EC 2.3.1.61
   2-Oxoglutarate + CoA + NAD+ → CO2 + NADH + Succinyl-CoA  (cytosol)
   Genes: YP_401869.1 and YP_402341.1 and YP_402342.1

10. Aconitase (half-reaction A, Citrate hydro-lyase), EC 4.2.1.3
   Citrate ⇌ Cis-Aconitate + H2O  (cytosol)
   Genes: YP_401753.1

11. Malate dehydrogenase (ubiquinone 8 as acceptor)
   L-Malate + Ubiquinone-8 → Oxaloacetate + Ubiquinol-8  (cytosol)
   Genes: YP_402535.1

12. Malate dehydrogenase (menaquinone 8 as acceptor)
   L-Malate + Menaquinone 8 → Menaquinol 8 + Oxaloacetate  (cytosol)
   Genes: YP_402535.1

13. Fumarate reductase
   Fumarate + Menaquinol 8 → Menaquinone 8 + Succinate  (cytosol)
   Genes: YP_405773.1 and YP_405774.1 and YP_405775.1 and YP_405776.1

14. Succinate dehydrogenase, EC 1.3.5.1
   FADH2 + Fumarate → FAD + Succinate  (cytosol)
   Genes: YP_402336.1 and YP_402337.1 and YP_402338.1 and YP_402339.1